32040.0 (lanl/friendlyNets): Benzoate degradation
Organism: Paracidovorax konjaci
6 reactions and 9 genes.
The model file names no subsystems; reactions are grouped by the subsystem or pathway that their identifiers have in BiGG, VMH, KEGG or MetaCyc, so a group may be only a fragment of its pathway.

reaction | equation | compartment | EC | gene rule | PMID
(S)-3-Hydroxybutanoyl-CoA:NADP+ oxidoreductase | NADP + (S)-3-Hydroxybutyryl-CoA <-> NADPH + Acetoacetyl-CoA + H+ | cytosol | 1.1.1.157 | SFD81249.1 | -
2-hydroxymuconate-semialdehyde formylhydrolase | Formate + H+ + Oxopent-4-enoate <-> 2-Hydroxymuconic semialdehyde + H2O | cytosol | 3.7.1.9 | SFD44322.1 | -
4-Carboxymuconolactone carboxy-lyase | 4-Carboxymuconolactone + H+ -> 3-oxoadipate-enol-lactone + CO2 | cytosol | 4.1.1.44 | SFD73989.1 | -
4-Carboxymethylbut-3-en-4-olide enol-lactonohydrolase | H2O + 3-oxoadipate-enol-lactone -> H+ + 3-Oxoadipate | cytosol | 3.1.1.24 | SFD37891.1 | -
Succinyl-CoA:3-oxoadipate CoA-transferase | 3-Oxoadipate + 5 H+ + Succinyl-CoA <-> 3-Oxoadipyl-CoA + Succinate | cytosol | 2.8.3.6 | SFD65101.1 or SFD45508.1 or SFD45487.1 or SFD65084.1 | -
2-Carboxy-2,5-dihydro-5-oxofuran-2-acetate lyase (decyclizing) | 4-Carboxymuconolactone <-> 3-Carboxy-cis,cis-muconate + H+ | cytosol | 5.5.1.2 | SFD72494.1 | -